One subsystem of AGORA2 Escherichia coli str K 12 substr DH10B, a genome-scale metabolic model of Escherichia coli str K 12 substr DH10B, version 2.01: 1142 reactions (part 4 of 6).

- ATP [cytosol] + Glycyl-L-aspartate [periplasm] + H2O [cytosol] → ADP [cytosol] + Glycyl-L-aspartate [cytosol] + H+ [cytosol] + phosphate [cytosol]. Glycyl-L-aspartate transport via ABC system, periplasmatic, no gene assigned.
- glycine betaine [extracellular space] ⇌ glycine betaine [periplasm]. glycine betaine diffusion extracellular to periplasm, no gene assigned.
- ATP [cytosol] + glycine betaine [periplasm] + H2O [cytosol] → ADP [cytosol] + glycine betaine [cytosol] + H+ [cytosol] + phosphate [cytosol]. Glycine betaine transport via ABC system, periplasmatic, no gene assigned.
- glycine betaine [periplasm] + H+ [periplasm] ⇌ glycine betaine [cytosol] + H+ [cytosol]. Glycine betaine transport via proton symport, reversible, periplasmatic, no gene assigned.
- Glycerol 3-phosphate [extracellular space] ⇌ Glycerol 3-phosphate [periplasm]. Glycerol 3-phosphate diffusion extracellular to periplasm, no gene assigned.
- ATP [cytosol] + Glycerol 3-phosphate [periplasm] + H2O [cytosol] → ADP [cytosol] + Glycerol 3-phosphate [cytosol] + H+ [cytosol] + phosphate [cytosol]. sn-Glycerol 3-phosphate transport via ABC system, periplasmatic (EC 3.6.3.20), no gene assigned.
- Glycerol 3-phosphate [periplasm] + H+ [periplasm] → Glycerol 3-phosphate [cytosol] + H+ [cytosol]. glycerol-3-phosphate transport in via proton symport irreversible, periplasmatic, no gene assigned.
- glycolate [extracellular space] ⇌ glycolate [periplasm]. glycolate diffusion extracellular to periplasm, no gene assigned.
- glycolate [periplasm] + H+ [periplasm] ⇌ glycolate [cytosol] + H+ [cytosol]. glycolate transport via proton symport, reversible, periplasmatic, no gene assigned.
- Gly-Cys [extracellular space] ⇌ Gly-Cys [periplasm]. Gly-Cys diffusion extracellular to periplasm, no gene assigned.
- ATP [cytosol] + Gly-Cys [periplasm] + H2O [cytosol] → ADP [cytosol] + Gly-Cys [cytosol] + H+ [cytosol] + phosphate [cytosol]. Gly-Cys ABC transporter, periplasmatic, no gene assigned.
- Glycerol [extracellular space] ⇌ Glycerol [periplasm]. Glycerol diffusion extracellular to periplasm, no gene assigned.
- Glycerol [cytosol] ⇌ Glycerol [periplasm]. Glycerol Transport via Channel, periplasmatic, no gene assigned.
- Glycyl-L-glutamine [extracellular space] ⇌ Glycyl-L-glutamine [periplasm]. Glycyl-L-glutamine diffusion extracellular to periplasm, no gene assigned.
- ATP [cytosol] + Glycyl-L-glutamine [periplasm] + H2O [cytosol] → ADP [cytosol] + Glycyl-L-glutamine [cytosol] + H+ [cytosol] + phosphate [cytosol]. Glycyl-L-glutamine transport via ABC system, periplasmatic, no gene assigned.
- Glycyl-L-glutamate [extracellular space] ⇌ Glycyl-L-glutamate [periplasm]. Glycyl-L-glutamate diffusion extracellular to periplasm, no gene assigned.
- ATP [cytosol] + Glycyl-L-glutamate [periplasm] + H2O [cytosol] → ADP [cytosol] + Glycyl-L-glutamate [cytosol] + H+ [cytosol] + phosphate [cytosol]. Glycyl-L-glutamate transport via ABC system, periplasmatic, no gene assigned.
- Glycylleucine [extracellular space] ⇌ Glycylleucine [periplasm]. Glycylleucine diffusion extracellular to periplasm, no gene assigned.
- Glycylleucine [periplasm] + H+ [periplasm] → Glycylleucine [cytosol] + H+ [cytosol]. Transport of Glycylleucine by the Apical Pept1 Amino Acid Transporters, periplasmatic, no gene assigned.
- Glycyl-L-methionine [extracellular space] ⇌ Glycyl-L-methionine [periplasm]. Glycyl-L-methionine diffusion extracellular to periplasm, no gene assigned.
- ATP [cytosol] + Glycyl-L-methionine [periplasm] + H2O [cytosol] → ADP [cytosol] + Glycyl-L-methionine [cytosol] + H+ [cytosol] + phosphate [cytosol]. Glycyl-L-methionine transport via ABC system, periplasmatic, no gene assigned.
- Glycylphenylalanine [extracellular space] ⇌ Glycylphenylalanine [periplasm]. Glycylphenylalanine diffusion extracellular to periplasm, no gene assigned.
- ATP [cytosol] + Glycylphenylalanine [periplasm] + H2O [cytosol] → ADP [cytosol] + Glycylphenylalanine [cytosol] + H+ [cytosol] + phosphate [cytosol]. Glycyl-L-phenylalanine transport via ABC system, periplasmatic, no gene assigned.
- Glycylproline [extracellular space] ⇌ Glycylproline [periplasm]. Glycylproline diffusion extracellular to periplasm, no gene assigned.
- ATP [cytosol] + Glycylproline [periplasm] + H2O [cytosol] → ADP [cytosol] + Glycylproline [cytosol] + H+ [cytosol] + phosphate [cytosol]. Glycyl-L-proline transport via ABC system, periplasmatic, no gene assigned.
- Glycyl-L-tyrosine [extracellular space] ⇌ Glycyl-L-tyrosine [periplasm]. Glycyl-L-tyrosine diffusion extracellular to periplasm, no gene assigned.
- ATP [cytosol] + Glycyl-L-tyrosine [periplasm] + H2O [cytosol] → ADP [cytosol] + Glycyl-L-tyrosine [cytosol] + H+ [cytosol] + phosphate [cytosol]. Glycyl-L-tyrosine transport via ABC system, periplasmatic, no gene assigned.
- Glycine [extracellular space] ⇌ Glycine [periplasm]. Glycine diffusion extracellular to periplasm, no gene assigned.
- Glycine [periplasm] + H+ [periplasm] ⇌ Glycine [cytosol] + H+ [cytosol]. Glycine Reversible Transport via Proton Symport, periplasmatic, no gene assigned.
- Gemfibrozil 1-O-Beta-Glucuronide [extracellular space] ⇌ Gemfibrozil 1-O-Beta-Glucuronide [periplasm]. Gemfibrozil 1-O-Beta-Glucuronide diffusion extracellular to periplasm, no gene assigned.
- Gemfibrozil 1-O-Beta-Glucuronide [periplasm] + H+ [periplasm] → Gemfibrozil 1-O-Beta-Glucuronide [cytosol] + H+ [cytosol]. Glucuronate transport in via proton symport Gemfibrozil 1-O-Beta-Glucuronide, periplasmatic, no gene assigned.
- M3 Glucuronide [extracellular space] ⇌ M3 Glucuronide [periplasm]. M3 Glucuronide diffusion extracellular to periplasm, no gene assigned.
- M3 Glucuronide [periplasm] + H+ [periplasm] → M3 Glucuronide [cytosol] + H+ [cytosol]. Glucuronate transport in via proton symport M3 Glucuronide, periplasmatic, no gene assigned.
- Gemfibrozil M3 (Benzoic Acid Metabolite) [cytosol] → Gemfibrozil M3 (Benzoic Acid Metabolite) [periplasm]. beta-glucuronidase reaction product export Gemfibrozil M3 (Benzoic Acid Metabolite), periplasmatic, no gene assigned.
- Gemfibrozil M3 (Benzoic Acid Metabolite) [extracellular space] ⇌ Gemfibrozil M3 (Benzoic Acid Metabolite) [periplasm]. Gemfibrozil M3 (Benzoic Acid Metabolite) diffusion extracellular to periplasm, no gene assigned.
- M2 Glucuronide [extracellular space] ⇌ M2 Glucuronide [periplasm]. M2 Glucuronide diffusion extracellular to periplasm, no gene assigned.
- M2 Glucuronide [periplasm] + H+ [periplasm] → M2 Glucuronide [cytosol] + H+ [cytosol]. Glucuronate transport in via proton symport M2 Glucuronide, periplasmatic, no gene assigned.
- Gemfibrozil M2 (Benzyl Alcohol Metabolite) [cytosol] → Gemfibrozil M2 (Benzyl Alcohol Metabolite) [periplasm]. beta-glucuronidase reaction product export Gemfibrozil M2 (Benzyl Alcohol Metabolite), periplasmatic, no gene assigned.
- Gemfibrozil M2 (Benzyl Alcohol Metabolite) [extracellular space] ⇌ Gemfibrozil M2 (Benzyl Alcohol Metabolite) [periplasm]. Gemfibrozil M2 (Benzyl Alcohol Metabolite) diffusion extracellular to periplasm, no gene assigned.
- M1 Glucuronide [extracellular space] ⇌ M1 Glucuronide [periplasm]. M1 Glucuronide diffusion extracellular to periplasm, no gene assigned.
- M1 Glucuronide [periplasm] + H+ [periplasm] → M1 Glucuronide [cytosol] + H+ [cytosol]. Glucuronate transport in via proton symport M1 Glucuronide, periplasmatic, no gene assigned.
- Gemfibrozil M1 (4-Ring Hydroxylated Metabolite) [cytosol] → Gemfibrozil M1 (4-Ring Hydroxylated Metabolite) [periplasm]. beta-glucuronidase reaction product export Gemfibrozil M1 (4-Ring Hydroxylated Metabolite), periplasmatic, no gene assigned.
- Gemfibrozil M1 (4-Ring Hydroxylated Metabolite) [extracellular space] ⇌ Gemfibrozil M1 (4-Ring Hydroxylated Metabolite) [periplasm]. Gemfibrozil M1 (4-Ring Hydroxylated Metabolite) diffusion extracellular to periplasm, no gene assigned.
- Gemfibrozil [cytosol] → Gemfibrozil [periplasm]. beta-glucuronidase reaction product export Gemfibrozil, periplasmatic, no gene assigned.
- Gemfibrozil [extracellular space] ⇌ Gemfibrozil [periplasm]. Gemfibrozil diffusion extracellular to periplasm, no gene assigned.
- Guanosine [extracellular space] ⇌ Guanosine [periplasm]. Guanosine diffusion extracellular to periplasm, no gene assigned.
- Guanosine [periplasm] + H+ [periplasm] ⇌ Guanosine [cytosol] + H+ [cytosol]. Guanosine Transport in via Proton Symport Reversible, periplasmatic, no gene assigned.
- glucuronide-thiomethyl-acetaminophen conjugate [extracellular space] ⇌ glucuronide-thiomethyl-acetaminophen conjugate [periplasm]. glucuronide-thiomethyl-acetaminophen conjugate diffusion extracellular to periplasm, no gene assigned.
- glucuronide-thiomethyl-acetaminophen conjugate [periplasm] + H+ [periplasm] → glucuronide-thiomethyl-acetaminophen conjugate [cytosol] + H+ [cytosol]. Glucuronate transport in via proton symport glucuronide-thiomethyl-acetaminophen conjugate, periplasmatic, no gene assigned.
- H2O [extracellular space] ⇌ H2O [periplasm]. Water diffusion extracellular to periplasm, no gene assigned.
- H2O [periplasm] ⇌ H2O [cytosol]. H2O Transport via Diffusion, periplasmatic, no gene assigned.
- Hydrogen [cytosol] ⇌ Hydrogen [periplasm]. hydrogen transport, periplasmatic, no gene assigned.
- Hydrogen [extracellular space] ⇌ Hydrogen [periplasm]. Hydrogen diffusion extracellular to periplasm, no gene assigned.
- Hexadecanoate (n-C16:0) [extracellular space] ⇌ Hexadecanoate (n-C16:0) [periplasm]. Hexadecanoate (n-C16:0) diffusion extracellular to periplasm, no gene assigned.
- H+ [periplasm] + Hexadecanoate (n-C16:0) [periplasm] → H+ [cytosol] + Hexadecanoate (n-C16:0) [cytosol]. Hexadecanoate transport via proton symport, periplasmatic, no gene assigned.
- hexanesulfonate [extracellular space] ⇌ hexanesulfonate [periplasm]. hexanesulfonate diffusion extracellular to periplasm, no gene assigned.
- ATP [cytosol] + H2O [cytosol] + hexanesulfonate [periplasm] → ADP [cytosol] + H+ [cytosol] + hexanesulfonate [cytosol] + phosphate [cytosol]. hexanesulfonate transport via ABC system, periplasmatic, no gene assigned.
- ATP [cytosol] + H2O [cytosol] + Hg2+ [cytosol] → ADP [cytosol] + H+ [cytosol] + Hg2+ [periplasm] + phosphate [cytosol]. Mercury (Hg+2) ABC transporter, periplasmatic, no gene assigned.
- Hg2+ [extracellular space] ⇌ Hg2+ [periplasm]. Hg2+ diffusion extracellular to periplasm, no gene assigned.
- L-histidine [extracellular space] ⇌ L-histidine [periplasm]. L-histidine diffusion extracellular to periplasm, no gene assigned.
- L-histidine [cytosol] ⇌ L-histidine [periplasm]. Transport of L-Histidine by Y+ Transporter, periplasmatic, no gene assigned.
- ATP [cytosol] + H2O [cytosol] + L-histidine [periplasm] → ADP [cytosol] + H+ [cytosol] + L-histidine [cytosol] + phosphate [cytosol]. L-histidine transport via ABC system, periplasmatic (EC 3.6.3.21), no gene assigned.
- H+ [periplasm] + L-histidine [periplasm] → H+ [cytosol] + L-histidine [cytosol]. L histidine transport in via proton symport, periplasmatic, no gene assigned.
- Hesperetin 3,7-Diglucuronide [extracellular space] ⇌ Hesperetin 3,7-Diglucuronide [periplasm]. Hesperetin 3,7-Diglucuronide diffusion extracellular to periplasm, no gene assigned.
- H+ [periplasm] + Hesperetin 3,7-Diglucuronide [periplasm] → H+ [cytosol] + Hesperetin 3,7-Diglucuronide [cytosol]. Glucuronate transport in via proton symport Hesperetin 3 7-Diglucuronide, periplasmatic, no gene assigned.
- Hesperetin 3-O-Glucuronide 7-Sulfate [extracellular space] ⇌ Hesperetin 3-O-Glucuronide 7-Sulfate [periplasm]. Hesperetin 3-O-Glucuronide 7-Sulfate diffusion extracellular to periplasm, no gene assigned.
- H+ [periplasm] + Hesperetin 3-O-Glucuronide 7-Sulfate [periplasm] → H+ [cytosol] + Hesperetin 3-O-Glucuronide 7-Sulfate [cytosol]. Glucuronate transport in via proton symport Hesperetin 3-O-Glucuronide 7-Sulfate, periplasmatic, no gene assigned.
- Hesperetin 3-O-Glucuronide (Aglycone Of Hesperidin) [extracellular space] ⇌ Hesperetin 3-O-Glucuronide (Aglycone Of Hesperidin) [periplasm]. Hesperetin 3-O-Glucuronide (Aglycone Of Hesperidin) diffusion extracellular to periplasm, no gene assigned.
- H+ [periplasm] + Hesperetin 3-O-Glucuronide (Aglycone Of Hesperidin) [periplasm] → H+ [cytosol] + Hesperetin 3-O-Glucuronide (Aglycone Of Hesperidin) [cytosol]. Glucuronate transport in via proton symport Hesperetin 3-O-Glucuronide (Aglycone Of Hesperidin), periplasmatic, no gene assigned.
- Hesperetin 3-O-Glucuronide (Aglycone Of Hesperidin) [cytosol] → Hesperetin 3-O-Glucuronide (Aglycone Of Hesperidin) [periplasm]. beta-glucuronidase reaction product export Hesperetin 3-O-Glucuronide (Aglycone Of Hesperidin), periplasmatic, no gene assigned.
- Hesperetin 3-O-Sulfate [cytosol] → Hesperetin 3-O-Sulfate [periplasm]. beta-glucuronidase reaction product export Hesperetin 3-O-Sulfate, periplasmatic, no gene assigned.
- Hesperetin 3-O-Sulfate [extracellular space] ⇌ Hesperetin 3-O-Sulfate [periplasm]. Hesperetin 3-O-Sulfate diffusion extracellular to periplasm, no gene assigned.
- Hesperetin 7-O-Glucuronide 3-Sulfate [extracellular space] ⇌ Hesperetin 7-O-Glucuronide 3-Sulfate [periplasm]. Hesperetin 7-O-Glucuronide 3-Sulfate diffusion extracellular to periplasm, no gene assigned.
- H+ [periplasm] + Hesperetin 7-O-Glucuronide 3-Sulfate [periplasm] → H+ [cytosol] + Hesperetin 7-O-Glucuronide 3-Sulfate [cytosol]. Glucuronate transport in via proton symport Hesperetin 7-O-Glucuronide 3-Sulfate, periplasmatic, no gene assigned.
- Hesperetin 7-O-Glucuronide (Aglycone Of Hesperidin) [extracellular space] ⇌ Hesperetin 7-O-Glucuronide (Aglycone Of Hesperidin) [periplasm]. Hesperetin 7-O-Glucuronide (Aglycone Of Hesperidin) diffusion extracellular to periplasm, no gene assigned.
- H+ [periplasm] + Hesperetin 7-O-Glucuronide (Aglycone Of Hesperidin) [periplasm] → H+ [cytosol] + Hesperetin 7-O-Glucuronide (Aglycone Of Hesperidin) [cytosol]. Glucuronate transport in via proton symport Hesperetin 7-O-Glucuronide (Aglycone Of Hesperidin), periplasmatic, no gene assigned.
- Hesperetin 7-O-Glucuronide (Aglycone Of Hesperidin) [cytosol] → Hesperetin 7-O-Glucuronide (Aglycone Of Hesperidin) [periplasm]. beta-glucuronidase reaction product export Hesperetin 7-O-Glucuronide (Aglycone Of Hesperidin), periplasmatic, no gene assigned.
- Hesperetin 7-O-Sulfate [cytosol] → Hesperetin 7-O-Sulfate [periplasm]. beta-glucuronidase reaction product export Hesperetin 7-O-Sulfate, periplasmatic, no gene assigned.
- Hesperetin 7-O-Sulfate [extracellular space] ⇌ Hesperetin 7-O-Sulfate [periplasm]. Hesperetin 7-O-Sulfate diffusion extracellular to periplasm, no gene assigned.
- Hesperetin [cytosol] → Hesperetin [periplasm]. beta-glucuronidase reaction product export Hesperetin, periplasmatic, no gene assigned.
- Hesperetin [extracellular space] ⇌ Hesperetin [periplasm]. Hesperetin diffusion extracellular to periplasm, no gene assigned.
- Hypoxanthine [extracellular space] ⇌ Hypoxanthine [periplasm]. Hypoxanthine diffusion extracellular to periplasm, no gene assigned.
- Hypoxanthine [periplasm] → Hypoxanthine [cytosol]. Hypoxanthine transport irreversible, periplasmatic, no gene assigned.
- H+ [extracellular space] ⇌ H+ [periplasm]. proton diffusion extracellular to periplasm, no gene assigned.
- ibuprofen acyl glucuronide [extracellular space] ⇌ ibuprofen acyl glucuronide [periplasm]. ibuprofen acyl glucuronide diffusion extracellular to periplasm, no gene assigned.
- H+ [periplasm] + ibuprofen acyl glucuronide [periplasm] → H+ [cytosol] + ibuprofen acyl glucuronide [cytosol]. Glucuronate transport in via proton symport ibuprofen acyl glucuronide, periplasmatic, no gene assigned.
- ibuprofen-S [cytosol] → ibuprofen-S [periplasm]. beta-glucuronidase reaction product export ibuprofen-S, periplasmatic, no gene assigned.
- ibuprofen-S [extracellular space] ⇌ ibuprofen-S [periplasm]. ibuprofen-S diffusion extracellular to periplasm, no gene assigned.
- L-Idonate [extracellular space] ⇌ L-Idonate [periplasm]. L-Idonate diffusion extracellular to periplasm, no gene assigned.
- H+ [periplasm] + L-Idonate [periplasm] ⇌ H+ [cytosol] + L-Idonate [cytosol]. L-idonate transport via proton symport, reversible, periplasmatic (EC 3.6.3), no gene assigned.
- L-isoleucine [extracellular space] ⇌ L-isoleucine [periplasm]. L-isoleucine diffusion extracellular to periplasm, no gene assigned.
- ATP [cytosol] + H2O [cytosol] + L-isoleucine [periplasm] → ADP [cytosol] + H+ [cytosol] + L-isoleucine [cytosol] + phosphate [cytosol]. L-isoleucine transport via ABC system, periplasmatic, no gene assigned.
- H+ [periplasm] + L-isoleucine [periplasm] ⇌ H+ [cytosol] + L-isoleucine [cytosol]. L-isoleucine reversible transport via proton symport, periplasmatic, no gene assigned.
- Indomethacin Glucuronide [extracellular space] ⇌ Indomethacin Glucuronide [periplasm]. Indomethacin Glucuronide diffusion extracellular to periplasm, no gene assigned.
- H+ [periplasm] + Indomethacin Glucuronide [periplasm] → H+ [cytosol] + Indomethacin Glucuronide [cytosol]. Glucuronate transport in via proton symport Indomethacin Glucuronide, periplasmatic, no gene assigned.
- Indomethacin [cytosol] → Indomethacin [periplasm]. beta-glucuronidase reaction product export Indomethacin, periplasmatic, no gene assigned.
- Indomethacin [extracellular space] ⇌ Indomethacin [periplasm]. Indomethacin diffusion extracellular to periplasm, no gene assigned.
- indole-3-acetate [extracellular space] ⇌ indole-3-acetate [periplasm]. indole-3-acetate diffusion extracellular to periplasm, no gene assigned.
- H+ [periplasm] + indole-3-acetate [periplasm] ⇌ H+ [cytosol] + indole-3-acetate [cytosol]. Indole-3-acetate transport in via proton symport reversible, periplasmatic, no gene assigned.
- Indole [extracellular space] ⇌ Indole [periplasm]. Indole diffusion extracellular to periplasm, no gene assigned.
- H+ [periplasm] + Indole [periplasm] ⇌ H+ [cytosol] + Indole [cytosol]. Indole transport via proton symport, reversible, periplasmatic, no gene assigned.
- Inosine [extracellular space] ⇌ Inosine [periplasm]. Inosine diffusion extracellular to periplasm, no gene assigned.
- H+ [periplasm] + Inosine [periplasm] ⇌ H+ [cytosol] + Inosine [cytosol]. Inosine Transport in via Proton Symport, Reversible, periplasmatic, no gene assigned.
- Indanyl Glucuronide M1 [extracellular space] ⇌ Indanyl Glucuronide M1 [periplasm]. Indanyl Glucuronide M1 diffusion extracellular to periplasm, no gene assigned.
- H+ [periplasm] + Indanyl Glucuronide M1 [periplasm] → H+ [cytosol] + Indanyl Glucuronide M1 [cytosol]. Glucuronate transport in via proton symport Indanyl Glucuronide M1, periplasmatic, no gene assigned.
- Indinavir [cytosol] → Indinavir [periplasm]. beta-glucuronidase reaction product export Indinavir, periplasmatic, no gene assigned.
- Indinavir [extracellular space] ⇌ Indinavir [periplasm]. Indinavir diffusion extracellular to periplasm, no gene assigned.
- Isethionic acid [extracellular space] ⇌ Isethionic acid [periplasm]. Isethionic acid diffusion extracellular to periplasm, no gene assigned.
- ATP [cytosol] + H2O [cytosol] + Isethionic acid [periplasm] → ADP [cytosol] + H+ [cytosol] + Isethionic acid [cytosol] + phosphate [cytosol]. isethionate transport via ABC system, periplasmatic, no gene assigned.
- Isoniazid [extracellular space] ⇌ Isoniazid [periplasm]. Isoniazid diffusion extracellular to periplasm, no gene assigned.
- Isoniazid [periplasm] ⇌ Isoniazid [cytosol]. Isoniazid permease, periplasmatic, no gene assigned.
- Isosorbide 5-Mononitrate 2-Beta-D-Glucuronide [extracellular space] ⇌ Isosorbide 5-Mononitrate 2-Beta-D-Glucuronide [periplasm]. Isosorbide 5-Mononitrate 2-Beta-D-Glucuronide diffusion extracellular to periplasm, no gene assigned.
- H+ [periplasm] + Isosorbide 5-Mononitrate 2-Beta-D-Glucuronide [periplasm] → H+ [cytosol] + Isosorbide 5-Mononitrate 2-Beta-D-Glucuronide [cytosol]. Glucuronate transport in via proton symport Isosorbide 5-Mononitrate 2-Beta-D-Glucuronide, periplasmatic, no gene assigned.
- Isosorbide 5-Mononitrate [cytosol] → Isosorbide 5-Mononitrate [periplasm]. beta-glucuronidase reaction product export Isosorbide 5-Mononitrate, periplasmatic, no gene assigned.
- Isosorbide 5-Mononitrate [extracellular space] ⇌ Isosorbide 5-Mononitrate [periplasm]. Isosorbide 5-Mononitrate  diffusion extracellular to periplasm, no gene assigned.
- Ketoprofen Glucuronide [extracellular space] ⇌ Ketoprofen Glucuronide [periplasm]. Ketoprofen Glucuronide diffusion extracellular to periplasm, no gene assigned.
- H+ [periplasm] + Ketoprofen Glucuronide [periplasm] → H+ [cytosol] + Ketoprofen Glucuronide [cytosol]. Glucuronate transport in via proton symport Ketoprofen Glucuronide, periplasmatic, no gene assigned.
- Ketoprofen (2-(3-Benzoylphenyl)Propionic Acid) [cytosol] → Ketoprofen (2-(3-Benzoylphenyl)Propionic Acid) [periplasm]. beta-glucuronidase reaction product export Ketoprofen (2-(3-Benzoylphenyl)Propionic Acid), periplasmatic, no gene assigned.
- Ketoprofen (2-(3-Benzoylphenyl)Propionic Acid) [extracellular space] ⇌ Ketoprofen (2-(3-Benzoylphenyl)Propionic Acid) [periplasm]. Ketoprofen (2-(3-Benzoylphenyl)Propionic Acid) diffusion extracellular to periplasm, no gene assigned.
- potassium [extracellular space] ⇌ potassium [periplasm]. potassium diffusion extracellular to periplasm, no gene assigned.
- potassium [periplasm] ⇌ potassium [cytosol]. potassium transport via uniport reversible (facilitated diffusion), periplasmatic, no gene assigned.
- H+ [periplasm] + potassium [cytosol] → H+ [cytosol] + potassium [periplasm]. potassium proton antiporter irreversible, periplasmatic, no gene assigned.
- Lactulose [extracellular space] ⇌ Lactulose [periplasm]. Lactulose diffusion extracellular to periplasm, no gene assigned.
- H+ [periplasm] + Lactulose [periplasm] ⇌ H+ [cytosol] + Lactulose [cytosol]. Lactulose transport via proton symport, periplasmatic, no gene assigned.
- D-lactate [extracellular space] ⇌ D-lactate [periplasm]. D-lactate diffusion extracellular to periplasm, no gene assigned.
- H+ [periplasm] + D-lactate [periplasm] ⇌ H+ [cytosol] + D-lactate [cytosol]. D-Lactate Transport via Proton Symport, periplasmatic, no gene assigned.
- L-lactate [extracellular space] ⇌ L-lactate [periplasm]. L-lactate diffusion extracellular to periplasm, no gene assigned.
- H+ [periplasm] + L-lactate [periplasm] ⇌ H+ [cytosol] + L-lactate [cytosol]. L-Lactate Reversible Transport via Proton Symport, periplasmatic, no gene assigned.
- Lactose [extracellular space] ⇌ Lactose [periplasm]. Lactose diffusion extracellular to periplasm, no gene assigned.
- ATP [cytosol] + H2O [cytosol] + Lactose [periplasm] → ADP [cytosol] + H+ [cytosol] + Lactose [cytosol] + phosphate [cytosol]. lactose transport via ABC system (import), periplasmatic, no gene assigned.
- H+ [periplasm] + Lactose [periplasm] ⇌ H+ [cytosol] + Lactose [cytosol]. Lactose transport via proton symport, periplasmatic, no gene assigned.
- L-cysteate(1-) [extracellular space] ⇌ L-cysteate(1-) [periplasm]. L-cysteate(1-) diffusion extracellular to periplasm, no gene assigned.
- L-cysteate(1-) [periplasm] + ATP [cytosol] + H2O [cytosol] → L-cysteate(1-) [cytosol] + ADP [cytosol] + H+ [cytosol] + phosphate [cytosol]. L-cysteate transport via ABC system, periplasmatic, no gene assigned.
- L-leucine [extracellular space] ⇌ L-leucine [periplasm]. L-leucine diffusion extracellular to periplasm, no gene assigned.
- ATP [cytosol] + H2O [cytosol] + L-leucine [periplasm] → ADP [cytosol] + H+ [cytosol] + L-leucine [cytosol] + phosphate [cytosol]. L-leucine transport via ABC system, periplasmatic, no gene assigned.
- H+ [periplasm] + L-leucine [periplasm] ⇌ H+ [cytosol] + L-leucine [cytosol]. L-leucine reversible transport via proton symport, periplasmatic, no gene assigned.
- Losartan-E3174/ losartan-M6 [cytosol] → Losartan-E3174/ losartan-M6 [periplasm]. beta-glucuronidase reaction product export Losartan-E3174/ losartan-M6, periplasmatic, no gene assigned.
- Losartan-E3174/ losartan-M6 [extracellular space] ⇌ Losartan-E3174/ losartan-M6 [periplasm]. Losartan-E3174/ losartan-M6 diffusion extracellular to periplasm, no gene assigned.
- Losartan-N1-glucuronide [extracellular space] ⇌ Losartan-N1-glucuronide [periplasm]. Losartan-N1-glucuronide diffusion extracellular to periplasm, no gene assigned.
- H+ [periplasm] + Losartan-N1-glucuronide [periplasm] → H+ [cytosol] + Losartan-N1-glucuronide [cytosol]. Glucuronate transport in via proton symport Losartan-N1-glucuronide, periplasmatic, no gene assigned.
- Losartan-M4 (glucuronide derivative) [extracellular space] ⇌ Losartan-M4 (glucuronide derivative) [periplasm]. Losartan-M4 (glucuronide derivative) diffusion extracellular to periplasm, no gene assigned.
- H+ [periplasm] + Losartan-M4 (glucuronide derivative) [periplasm] → H+ [cytosol] + Losartan-M4 (glucuronide derivative) [cytosol]. Glucuronate transport in via proton symport Losartan-M4 (glucuronide derivative), periplasmatic, no gene assigned.
- Losartan-N2-glucuronide / Losartan-M7 [extracellular space] ⇌ Losartan-N2-glucuronide / Losartan-M7 [periplasm]. Losartan-N2-glucuronide / Losartan-M7 diffusion extracellular to periplasm, no gene assigned.
- H+ [periplasm] + Losartan-N2-glucuronide / Losartan-M7 [periplasm] → H+ [cytosol] + Losartan-N2-glucuronide / Losartan-M7 [cytosol]. Glucuronate transport in via proton symport Losartan-N2-glucuronide / Losartan-M7, periplasmatic, no gene assigned.
- Losartan [cytosol] → Losartan [periplasm]. beta-glucuronidase reaction product export Losartan, periplasmatic, no gene assigned.
- Losartan [extracellular space] ⇌ Losartan [periplasm]. Losartan diffusion extracellular to periplasm, no gene assigned.
- Maltohexaose [extracellular space] ⇌ Maltohexaose [periplasm]. Maltohexaose diffusion extracellular to periplasm, no gene assigned.
- ATP [cytosol] + H2O [cytosol] + Maltohexaose [periplasm] → ADP [cytosol] + H+ [cytosol] + Maltohexaose [cytosol] + phosphate [cytosol]. maltohexaose transport via ABC system, periplasmatic, no gene assigned.
- maltotriose [extracellular space] ⇌ maltotriose [periplasm]. maltotriose diffusion extracellular to periplasm, no gene assigned.
- ATP [cytosol] + H2O [cytosol] + maltotriose [periplasm] → ADP [cytosol] + H+ [cytosol] + maltotriose [cytosol] + phosphate [cytosol]. Maltotriose transport via ABC system, periplasmatic (EC 3.6.3), no gene assigned.
- Maltose [extracellular space] ⇌ Maltose [periplasm]. Maltose diffusion extracellular to periplasm, no gene assigned.
- ATP [cytosol] + H2O [cytosol] + Maltose [periplasm] → ADP [cytosol] + H+ [cytosol] + Maltose [cytosol] + phosphate [cytosol]. maltose transport via ABC system, periplasmatic (EC 3.6.3.19), no gene assigned.
- Maltose [periplasm] + Phosphoenolpyruvate [cytosol] → Maltose 6-phosphate [cytosol] + Pyruvate [cytosol]. maltose transport via PEP:Pyr PTS, periplasmatic, no gene assigned.
- L-malate [extracellular space] ⇌ L-malate [periplasm]. (S)-malate(2-) diffusion extracellular to periplasm, no gene assigned.
- 2 H+ [periplasm] + L-malate [periplasm] → 2 H+ [cytosol] + L-malate [cytosol]. Malate transport via proton symport (2 H), periplasmatic, no gene assigned.
- D-Mannose 6-phosphate [extracellular space] ⇌ D-Mannose 6-phosphate [periplasm]. D-Mannose 6-phosphate diffusion extracellular to periplasm, no gene assigned.
- D-Mannose 6-phosphate [periplasm] + 2 phosphate [cytosol] → D-Mannose 6-phosphate [cytosol] + 2 phosphate [periplasm]. Mannose-6-phosphate transport via phosphate antiport, periplasmatic, no gene assigned.
- mannotriose (beta-1,4) [extracellular space] ⇌ mannotriose (beta-1,4) [periplasm]. mannotriose (beta-1,4) diffusion extracellular to periplasm, no gene assigned.
- ATP [cytosol] + H2O [cytosol] + mannotriose (beta-1,4) [periplasm] → ADP [cytosol] + H+ [cytosol] + mannotriose (beta-1,4) [cytosol] + phosphate [cytosol]. mannotriose transport via ABC transporter, periplasmatic, no gene assigned.
- D-Mannose [extracellular space] ⇌ D-Mannose [periplasm]. D-Mannose diffusion extracellular to periplasm, no gene assigned.
- ATP [cytosol] + H2O [cytosol] + D-Mannose [periplasm] → ADP [cytosol] + H+ [cytosol] + D-Mannose [cytosol] + phosphate [cytosol]. mannose transport via ABC transporter, periplasmatic, no gene assigned.
- D-Mannose [periplasm] + Phosphoenolpyruvate [cytosol] → D-Mannose 6-phosphate [cytosol] + Pyruvate [cytosol]. D-mannose transport via PEP:Pyr PTS, periplasmatic, no gene assigned.
- Midazolam-Glucuronide [extracellular space] ⇌ Midazolam-Glucuronide [periplasm]. Midazolam-Glucuronide diffusion extracellular to periplasm, no gene assigned.
- H+ [periplasm] + Midazolam-Glucuronide [periplasm] → H+ [cytosol] + Midazolam-Glucuronide [cytosol]. Glucuronate transport in via proton symport Midazolam-glucuronide, periplasmatic, no gene assigned.
- Midazolam Glucuronide [extracellular space] ⇌ Midazolam Glucuronide [periplasm]. Midazolam Glucuronide diffusion extracellular to periplasm, no gene assigned.
- H+ [periplasm] + Midazolam Glucuronide [periplasm] → H+ [cytosol] + Midazolam Glucuronide [cytosol]. Glucuronate transport in via proton symport Midazolam Glucuronide, periplasmatic, no gene assigned.
- Midazolam [cytosol] → Midazolam [periplasm]. beta-glucuronidase reaction product export Midazolam, periplasmatic, no gene assigned.
- Midazolam [extracellular space] ⇌ Midazolam [periplasm]. Midazolam diffusion extracellular to periplasm, no gene assigned.
- Melibiose [extracellular space] ⇌ Melibiose [periplasm]. Melibiose diffusion extracellular to periplasm, no gene assigned.
- ATP [cytosol] + H2O [cytosol] + Melibiose [periplasm] → ADP [cytosol] + H+ [cytosol] + Melibiose [cytosol] + phosphate [cytosol]. melibiose transport via ABC system (import), periplasmatic, no gene assigned.
- H+ [periplasm] + Melibiose [periplasm] ⇌ H+ [cytosol] + Melibiose [cytosol]. Melibiose transport in via symport, reversible, periplasmatic, no gene assigned.
- methanol [extracellular space] ⇌ methanol [periplasm]. methanol diffusion extracellular to periplasm, no gene assigned.
- methanol [periplasm] ⇌ methanol [cytosol]. Methanol Diffusion, periplasmatic, no gene assigned.
- L-methionyl-L-alanine [extracellular space] ⇌ L-methionyl-L-alanine [periplasm]. L-methionyl-L-alanine diffusion extracellular to periplasm, no gene assigned.
- ATP [cytosol] + H2O [cytosol] + L-methionyl-L-alanine [periplasm] → ADP [cytosol] + H+ [cytosol] + L-methionyl-L-alanine [cytosol] + phosphate [cytosol]. L-methionyl-L-alanine transport via ABC system, periplasmatic, no gene assigned.
- L-methionine-R-sulfoxide [extracellular space] ⇌ L-methionine-R-sulfoxide [periplasm]. L-methionine-R-sulfoxide diffusion extracellular to periplasm, no gene assigned.
- ATP [cytosol] + H2O [cytosol] + L-methionine-R-sulfoxide [periplasm] → ADP [cytosol] + H+ [cytosol] + L-methionine-R-sulfoxide [cytosol] + phosphate [cytosol]. L-methionine R-oxide transport via ABC system, periplasmatic, no gene assigned.
- L-Methionine Sulfoxide [extracellular space] ⇌ L-Methionine Sulfoxide [periplasm]. L-Methionine Sulfoxide diffusion extracellular to periplasm, no gene assigned.
- ATP [cytosol] + H2O [cytosol] + L-Methionine Sulfoxide [periplasm] → ADP [cytosol] + H+ [cytosol] + L-Methionine Sulfoxide [cytosol] + phosphate [cytosol]. L-methionine S-oxide transport via ABC system, periplasmatic, no gene assigned.
- D-Methionine [extracellular space] ⇌ D-Methionine [periplasm]. D-Methionine diffusion extracellular to periplasm, no gene assigned.
- ATP [cytosol] + H2O [cytosol] + D-Methionine [periplasm] → ADP [cytosol] + H+ [cytosol] + D-Methionine [cytosol] + phosphate [cytosol]. D-methionine transport via ABC system, periplasmatic, no gene assigned.
- L-methionine [extracellular space] ⇌ L-methionine [periplasm]. L-methionine diffusion extracellular to periplasm, no gene assigned.
- magnesium [extracellular space] ⇌ magnesium [periplasm]. magnesium diffusion extracellular to periplasm, no gene assigned.
- ATP [cytosol] + H2O [cytosol] + magnesium [periplasm] → ADP [cytosol] + H+ [cytosol] + magnesium [cytosol] + phosphate [cytosol]. magnesium transport via ABC system, periplasmatic, no gene assigned.
- magnesium [cytosol] ⇌ magnesium [periplasm]. magnesium transport in/out via permease (no H+), periplasmatic, no gene assigned.
- Misonidazole Glucuronide [extracellular space] ⇌ Misonidazole Glucuronide [periplasm]. Misonidazole Glucuronide diffusion extracellular to periplasm, no gene assigned.
- H+ [periplasm] + Misonidazole Glucuronide [periplasm] → H+ [cytosol] + Misonidazole Glucuronide [cytosol]. Glucuronate transport in via proton symport Misonidazole Glucuronide, periplasmatic, no gene assigned.
- Misonidazole [cytosol] → Misonidazole [periplasm]. beta-glucuronidase reaction product export Misonidazole, periplasmatic, no gene assigned.
- Misonidazole [extracellular space] ⇌ Misonidazole [periplasm]. Misonidazole diffusion extracellular to periplasm, no gene assigned.
- Menaquinone 8 [cytosol] ⇌ Menaquinone 8 [periplasm]. Menaquinone Secretion/ Uptake (Menaquinone 8), periplasmatic, no gene assigned.
- Menaquinone 8 [extracellular space] ⇌ Menaquinone 8 [periplasm]. Menaquinone 8 diffusion extracellular to periplasm, no gene assigned.
- Mn2+ [extracellular space] ⇌ Mn2+ [periplasm]. Mn2+ diffusion extracellular to periplasm, no gene assigned.
- H+ [periplasm] + Mn2+ [periplasm] → H+ [cytosol] + Mn2+ [cytosol]. manganese transport in via proton symport, periplasmatic, no gene assigned.

Subsystem: Transport, periplasmatic